One subsystem of pairedModel_3B05_Kbase.sbml_C1R06_Kbase (ashi198/FBA_analysis), a genome-scale metabolic model of an organism or community that the file does not name: 124 reactions.
The model file names no subsystems; reactions are grouped by the subsystem or pathway that their identifiers have in BiGG, VMH, KEGG or MetaCyc, so a group may be only a fragment of its pathway.

Boundary reactions, compartment u, both ways: H2O; O2; Phosphate; CO2; PPi; NH3; S-Adenosyl-L-methionine; L-Glutamate; 2-Oxoglutarate; D-Glucose; Heme; Mn2+; Glycine; Zn2+; L-Alanine; Succinate; L-Lysine; L-Aspartate; Sulfate; L-Arginine; L-Glutamine; L-Serine; Cu2+; L-Methionine; Ca2+; Ornithine; L-Tryptophan; L-Phenylalanine; H+; L-Tyrosine; Urea; Sucrose; Glycerol-3-phosphate; D-Fructose; L-Cysteine; Uracil; Choline; Cl-; Glycerol; BIOT; Fumarate; L-Leucine; Methanol; D-Alanine; Putrescine; L-Histidine; N-Acetyl-D-glucosamine; Adenine; L-Proline; L-Malate; L-Asparagine; D-Mannose; Acetoacetate; Co2+; Xylose; L-Valine; L-Lactate; L-Threonine; Aminoethanol; Calomide; Maltose; Thymidine; K+; Taurine; Butyrate; Pyridoxal; Niacin; Riboflavin; Ni2+; Inosine; Uridine; Mg; Spermidine; GLUM; Thiamin; Cytosine; Malonate; XAN; Guanosine; D-Mannitol; L-Isoleucine; Cytidine; Folate; L-Cysteate; Deoxyadenosine; Hg2+; BET; Sorbitol; Cbl; PAN; Ala-Ala; TRHL; (R)-3-Hydroxybutanoate; Na+; Cd2+; Cys-Gly; Salicin; Arsenate; Allantoin; Dulcose; Amylotriose; Maltohexaose; Ciliatine; Isethionate; Vitamin B12; Enterobactin; Ursin; Fe-enterochlin; Pb; Arsenite; Phosphonate; methanesulfonate; Sulfoacetate; Fe2+; fe3; MOPS; hexanesulfonate; ethanesulfonate; butanesulfonate; 1,2-Diacyl-sn-glycerol dioctadecanoyl; Ubiquinone-8; Ubiquinol-8; tungstate; LITHIUM ION.

Subsystem: Exchange